One subsystem of 2702.103 (emmamglass/bacterialvaginosis_interactions), a genome-scale metabolic model of Gardnerella vaginalis: 9 reactions and 13 genes.
The model file names no subsystems; reactions are grouped by the subsystem or pathway that their identifiers have in BiGG, VMH, KEGG or MetaCyc, so a group may be only a fragment of its pathway.
Identifiers like gvg:HMPREF0421_20588 are KEGG genes, often of other species, which seem to stand in for this genome's matching genes.

1. ARGSS, EC 6.3.4.5
   Citrulline + ATP + L-Aspartate → PPi + AMP + 2 H+ + L-Argininosuccinate  (cytosol)
   Genes: gvg:HMPREF0421_20588

2. 2-(Nomega-L-arginino)succinate arginine-lyase (fumarate-forming), EC 4.3.2.1
   L-Argininosuccinate ⇌ L-Arginine + Fumarate  (cytosol)
   Genes: gvh:HMPREF9231_0962

3. GLUN, EC 3.5.1.2, 3.5.1.38, 6.3.5.4
   H2O + L-Glutamine → NH3 + L-Glutamate  (cytosol)
   Genes: haxi:HAALTHF_04080n or gvg:HMPREF0421_20758 or gvg:HMPREF0421_20757

4. Glucosamine--Fructose-6-Phosphate Aminotransferase (Isomerizing), EC 2.6.1.16
   L-Glutamine + D-fructose-6-phosphate ⇌ D-Glucosamine phosphate + L-Glutamate  (cytosol)
   Genes: gvh:HMPREF9231_0647

5. GOGAT, EC 1.4.1.13
   NADP + 2 L-Glutamate ⇌ NADPH + 2-Oxoglutarate + L-Glutamine + H+  (cytosol)
   Genes: pho:PH0876 or dps:DP0632

6. Glutamate Dehydrogenase 2, EC 1.4.1.3, 1.4.1.4
   H2O + NADP + L-Glutamate ⇌ NADPH + NH3 + 2-Oxoglutarate + H+  (cytosol)
   Genes: pho:PH0876 or dps:DP0632

7. 2-oxoglutarate-glutamate aminotransferase, EC 2.6.1.1
   2-Oxoglutarate + L-Aspartate ⇌ Oxaloacetate + L-Glutamate  (cytosol)
   Genes: gvg:HMPREF0421_20325

8. Glutamate-Ammonia Ligase, EC 6.3.1.2
   ATP + NH3 + L-Glutamate → ADP + Phosphate + L-Glutamine + H+  (cytosol)
   Genes: gvg:HMPREF0421_20521 or gvg:HMPREF0421_20432

9. ALT, EC 2.6.1.2
   2-Oxoglutarate + L-Alanine ⇌ Pyruvate + L-Glutamate  (cytosol)
   Genes: gvh:HMPREF9231_0108 or gvg:HMPREF0421_20798

Subsystem: Alanine, aspartate and glutamate metabolism